One subsystem of Path2Models BMID000000142312, a genome-scale metabolic model of Chlamydia trachomatis L2b/CV204: 12 reactions and 15 genes.
The model assigns no subsystems; reactions are grouped by the KEGG pathway of their KEGG reaction, so a group may be only a fragment of its pathway. Arrows are two-way because the pipeline did not curate directions.

1. 2-Phospho-D-glycerate 2,3-phosphomutase, EC 5.4.2.1, 5.4.2.4
   3-phospho-D-glycerate <-> 2-phospho-D-glycerate  (intracellular)
   Genes: L2BCV204_00762 or MetaCyc_GJU4_763_MONOMER
   KEGG R01518

2. 2-phospho-D-glycerate hydro-lyase (phosphoenolpyruvate-forming), EC 4.2.1.11
   H2O + phosphoenolpyruvate <-> 2-phospho-D-glycerate  (intracellular)
   Genes: L2BCV204_00614 or MetaCyc_GJU4_618_MONOMER
   KEGG R00658

3. ATP:D-fructose-6-phosphate 1-phosphotransferase, EC 2.7.1.11
   H(+) + D-fructofuranose 1,6-bisphosphate(4-) + ADP <-> ATP + beta-D-fructofuranose 6-phosphate(2-)  (intracellular)
   Genes: L2BCV204_00206
   KEGG R00756, R04779

4. D-Fructose-1,6-bisphosphate 1-phosphohydrolase, EC 3.1.3.11
   H2O + D-fructofuranose 1,6-bisphosphate(4-) <-> beta-D-fructofuranose 6-phosphate(2-) + phosphate  (intracellular)
   Genes: L2BCV204_00206
   KEGG R00762, R04780

5. (S)-malate:NAD+ oxidoreductase, EC 1.1.1.299, 1.1.1.37, 1.1.1.38
   H(+) + NADH(2-) + oxaloacetate <-> NAD(+) + (S)-malate  (intracellular)
   Genes: L2BCV204_00389
   KEGG R00342

6. phosphate:oxaloacetate carboxy-lyase (adding phosphate;phosphoenolpyruvate-forming), EC 4.1.1.31
   H(+) + oxaloacetate + phosphate <-> CO(2) + H2O + phosphoenolpyruvate  (intracellular)
   Genes: L2BCV204_00750
   KEGG R00345

7. pyruvate:ferredoxin 2-oxidoreductase (CoA-acetylating), EC 1.2.7.-, 1.2.7.1
   H(+) + CO(2) + reduced ferredoxin + acetyl-CoA(4-) <-> CoA + oxidized ferredoxin + pyruvate  (intracellular)
   Genes: L2BCV204_00250 or L2BCV204_00251 or L2BCV204_00252 or L2BCV204_00584
   KEGG R01196

8. ATP:pyruvate,water phosphotransferase, EC 2.7.9.2
   H2O + pyruvate + ATP <-> 2 H(+) + AMP + phosphoenolpyruvate + phosphate  (intracellular)
   Genes: L2BCV204_00342
   KEGG R00199

9. D-fructose-1,6-bisphosphate D-glyceraldehyde-3-phosphate-lyase (glycerone-phosphate-forming), EC 4.1.2.13
   D-fructofuranose 1,6-bisphosphate(4-) <-> D-glyceraldehyde 3-phosphate + glycerone phosphate  (intracellular)
   Genes: MetaCyc_GJU4_226_MONOMER
   KEGG R01068, R01070

10. 5,10-Methylenetetrahydrofolate:glycine hydroxymethyltransferase, EC 2.1.2.1
   (6R)-5,10-methylenetetrahydrofolate + H2O + glycine <-> L-serine + (6S)-5,6,7,8-tetrahydrofolate  (intracellular)
   Genes: L2BCV204_00450 or MetaCyc_GJU4_458_MONOMER
   KEGG R00945

11. 5,10-methylenetetrahydromethanopterin:glycine hydroxymethyltransferase, EC 2.1.2.-, 2.1.2.1
   H2O + glycine + 5,10-methylenetetrahydromethanopterin(3-) <-> L-serine + 5,6,7,8-tetrahydromethanopterin(3-)  (intracellular)
   Genes: L2BCV204_00450
   KEGG R09099

12. L-Serine:glyoxylate aminotransferase, EC 2.6.1.45
   L-serine + glyoxylate <-> glycine + 3-hydroxypyruvate  (intracellular)
   Genes: L2BCV204_00450
   KEGG R00588

Subsystem: Methane metabolism